SRR9220508.asm1 (Gibbons-Lab/2021_microbiome_course_data): Purine and Pyrimidine Biosynthesis
Organism: an organism or community that the file does not name
31 reactions and 35 genes.
The model file names no subsystems; reactions are grouped by the subsystem or pathway that their identifiers have in BiGG, VMH, KEGG or MetaCyc, so a group may be only a fragment of its pathway.

1. Phosphoribosylaminoimidazole carboxylase (mutase rxn) (AIRC3), EC 5.4.99.18
   5-amino-1-(5-phospho-D-ribosyl)imidazole-4-carboxylate <=> 5-phosphoribosyl-5-carboxyaminoimidazole  (cytosol)
   Genes: k141_62_31

2. Aminoimidazole riboside kinase (AIRSK)
   Aminoimidazole-riboside + ATP => ADP + 5-amino-1-(5-phospho-D-ribosyl)imidazole + 3 H+  (cytosol)
   Genes: k141_136_88

3. Phosphoribosylaminoimidazole carboxylase (AIRC2), EC 6.3.4.18
   5-amino-1-(5-phospho-D-ribosyl)imidazole + ATP + Bicarbonate => 5-phosphoribosyl-5-carboxyaminoimidazole + ADP + H+ + Phosphate  (cytosol)
   Genes: k141_62_30

4. Aspartate carbamoyltransferase (ASPCT), EC 2.1.3.2
   L-Aspartate + Carbamoyl phosphate => N-Carbamoyl-L-aspartate + H+ + Phosphate  (cytosol)
   Genes: k141_129_15 or k141_129_209 or (k141_129_14 and k141_129_15)

5. Dihydroorotase (DHORTS), EC 3.5.2.3
   (S)-Dihydroorotate + H2O <=> N-Carbamoyl-L-aspartate + H+  (cytosol)
   Genes: k141_129_15 or k141_129_88 or k141_62_20 or k141_90_35

6. CTP synthase (glutamine) (CTPS2), EC 6.3.4.2
   ATP + L-Glutamine + H2O + UTP => ADP + CTP + L-Glutamate + 2 H+ + Phosphate  (cytosol)
   Genes: k141_80_386

7. Dihydoorotic acid dehydrogenase (quinone8) (DHORD2)
   (S)-Dihydroorotate + Ubiquinone-8 => Orotate + Ubiquinol-8  (cytosol)
   Genes: k141_103_70

8. Orotate phosphoribosyltransferase (ORPT), EC 2.4.2.10
   Orotidine 5'-phosphate + Diphosphate <=> Orotate + 5-Phospho-alpha-D-ribose 1-diphosphate  (cytosol)
   Genes: k141_108_54

9. Glutamine phosphoribosyldiphosphate amidotransferase (GLUPRT), EC 2.4.2.14
   L-Glutamine + H2O + 5-Phospho-alpha-D-ribose 1-diphosphate => L-Glutamate + Diphosphate + 5-Phospho-beta-D-ribosylamine  (cytosol)
   Genes: k141_136_124

10. Phosphoribosylglycinamide synthase (PRAGSr), EC 6.3.4.13
   ATP + Glycine + 5-Phospho-beta-D-ribosylamine <=> ADP + N1-(5-Phospho-D-ribosyl)glycinamide + H+ + Phosphate  (cytosol)
   Genes: k141_119_27

11. Phosphoribosylglycinamide formyltransferase (GARFT), EC 2.1.2.2
   10-Formyltetrahydrofolate + N1-(5-Phospho-D-ribosyl)glycinamide <=> N2-Formyl-N1-(5-phospho-D-ribosyl)glycinamide + H+ + 5,6,7,8-Tetrahydrofolate  (cytosol)
   Genes: k141_119_27 or k141_138_49 or k141_65_220

12. Phosphoribosylformylglycinamidine synthase (PRFGS), EC 6.3.5.3
   ATP + N2-Formyl-N1-(5-phospho-D-ribosyl)glycinamide + L-Glutamine + H2O => ADP + 2-(Formamido)-N1-(5-phospho-D-ribosyl)acetamidine + L-Glutamate + 2 H+ + Phosphate  (cytosol)
   Genes: k141_138_110

13. Phosphoribosylaminoimidazole synthase (PRAIS), EC 6.3.3.1
   ATP + 2-(Formamido)-N1-(5-phospho-D-ribosyl)acetamidine => ADP + 5-amino-1-(5-phospho-D-ribosyl)imidazole + H+ + Phosphate  (cytosol)
   Genes: k141_119_27 or k141_138_48

14. Phosphoribosylaminoimidazolecarboxamide formyltransferase (AICART), EC 2.1.2.3
   10-Formyltetrahydrofolate + 5-Amino-1-(5-Phospho-D-ribosyl)imidazole-4-carboxamide <=> 5-Formamido-1-(5-phospho-D-ribosyl)imidazole-4-carboxamide + 5,6,7,8-Tetrahydrofolate  (cytosol)
   Genes: k141_119_28

15. IMP cyclohydrolase (IMPC), EC 2.1.2.3, 3.5.4.10
   H2O + IMP <=> 5-Formamido-1-(5-phospho-D-ribosyl)imidazole-4-carboxamide  (cytosol)
   Genes: k141_119_28

16. GAR transformylase-T (GART), EC 2.1.2.-
   ATP + Formate + N1-(5-Phospho-D-ribosyl)glycinamide => ADP + N2-Formyl-N1-(5-phospho-D-ribosyl)glycinamide + H+ + Phosphate  (cytosol)
   Genes: k141_138_49 or k141_65_220

17. Dihydroorotic acid (menaquinone-8) (DHORD5)
   (S)-Dihydroorotate + Menaquinone 8 => Menaquinol 8 + Orotate  (cytosol)
   Genes: k141_103_70

18. Dihydoorotic acid dehydrogenase  irreversible (DHORDi), EC 1.3.99.11
   (S)-Dihydroorotate + O2 => Hydrogen peroxide + Orotate  (cytosol)
   Genes: k141_103_70 or k141_111_105

19. Orotidine-5'-phosphate decarboxylase (OMPDC), EC 4.1.1.23
   H+ + Orotidine 5'-phosphate => CO2 + UMP  (cytosol)
   Genes: k141_108_54 or k141_28_52

20. Phosphoribosylaminoimidazolesuccinocarboxamide synthase (PRASCSi), EC 6.3.2.6
   5-amino-1-(5-phospho-D-ribosyl)imidazole-4-carboxylate + L-Aspartate + ATP => (S)-2-[5-Amino-1-(5-phospho-D-ribosyl)imidazole-4-carboxamido]succinate + ADP + H+ + Phosphate  (cytosol)
   Genes: k141_138_25

21. Adenylosuccinate lyase (ADSL2r), EC 4.3.2.2
   (S)-2-[5-Amino-1-(5-phospho-D-ribosyl)imidazole-4-carboxamido]succinate <=> 5-Amino-1-(5-Phospho-D-ribosyl)imidazole-4-carboxamide + Fumarate  (cytosol)
   Genes: k141_90_105

22. Adenylsuccinate lyase (ADSL1r), EC 4.3.2.2
   N6-(1,2-Dicarboxyethyl)-AMP <=> AMP + Fumarate  (cytosol)
   Genes: k141_90_105

23. Fumarate dependent DHORD (DHORDfum), EC 1.3.98.1
   (S)-Dihydroorotate + Fumarate => Orotate + Succinate  (cytosol)
   Genes: k141_103_70

24. Pseudouridine kinase (PSURIK)
   ATP + Pseudouridine => ADP + H+ + Pseudouridine 5 phosphate  (cytosol)
   Genes: k141_111_86

25. YUMP synthetase (YUMPS)
   Alpha-D-Ribose 5-phosphate + Uracil <=> H2O + Pseudouridine 5 phosphate  (cytosol)
   Genes: k141_111_87 or k141_129_233 or k141_157_100 or (k141_111_68 and k141_28_38 and k141_83_54)

26. Adenylosuccinate synthase (ADSS), EC 6.3.4.4
   L-Aspartate + GTP + IMP => N6-(1,2-Dicarboxyethyl)-AMP + GDP + 2 H+ + Phosphate  (cytosol)
   Genes: k141_76_171

27. Guanylate kinase  GMPdATP (GK2), EC 2.7.4.8
   DATP + GMP <=> DADP + GDP  (cytosol)
   Genes: k141_108_28

28. GMP reductase (GMPR), EC 1.7.1.7
   GMP + 2 H+ + NADPH => IMP + NADP+ + Ammonium  (cytosol)
   Genes: k141_129_277

29. IMP dehydrogenase (IMPD), EC 1.1.1.205
   H2O + IMP + NAD+ => H+ + NADH + Xanthosine 5'-phosphate  (cytosol)
   Genes: k141_138_58

30. GMP synthase (GMPS), EC 6.3.5.2
   ATP + Ammonium + Xanthosine 5'-phosphate => AMP + GMP + 2 H+ + Diphosphate  (cytosol)
   Genes: k141_138_57

31. GMP synthase (GMPS2), EC 6.3.5.2
   ATP + L-Glutamine + H2O + Xanthosine 5'-phosphate => AMP + L-Glutamate + GMP + 2 H+ + Diphosphate  (cytosol)
   Genes: k141_138_57